Path2Models BMID000000140251: beta-Alanine metabolism
Organism: Desulfovibrio vulgaris subsp. vulgaris (strain DP4)
4 reactions and 4 genes.
The model assigns no subsystems; reactions are grouped by the KEGG pathway of their KEGG reaction, so a group may be only a fragment of its pathway. Arrows are two-way because the pipeline did not curate directions.

1. (R)-Pantoate:beta-alanine ligase (AMP-forming), EC 6.3.2.1
   H(+) + diphosphate(3-) + AMP + (R)-pantothenate <=> beta-alanine zwitterion + ATP + (R)-pantoate  (intracellular)
   Genes: Dvul_0787 or MetaCyc_GHS0_818_MONOMER

2. N-Carbamoyl-beta-alanine amidohydrolase, EC 3.5.1.6
   2 H(+) + H2O + N-carbamoyl-beta-alaninate <=> CO(2) + beta-alanine zwitterion + NH4(+)  (intracellular)

3. 5,6-Dihydrouracil:NADP+ oxidoreductase, EC 1.3.1.1, 1.3.1.2
   H(+) + uracil + NADPH <=> NADP(+) + 5,6-dihydrouracil  (intracellular)

4. 5,6-Dihydrouracil amidohydrolase, EC 3.5.2.2
   H2O + 5,6-dihydrouracil <=> H(+) + N-carbamoyl-beta-alaninate  (intracellular)
   Genes: MetaCyc_GHS0_1036_MONOMER or MetaCyc_GHS0_3017_MONOMER

Genes: Dvul_0787, MetaCyc_GHS0_818_MONOMER, MetaCyc_GHS0_1036_MONOMER, MetaCyc_GHS0_3017_MONOMER